AGORA2 Escherichia coli DEC12B: Phenylalanine metabolism
Organism: Escherichia coli DEC12B
34 reactions and 39 genes.

1. 3-hydroxycinnamate hydroxylase, EC 1.14.13.-
   3-hydroxycinnamic acid + proton + Nicotinamide adenine dinucleotide - reduced + O2 → 2,3-dihydroxicinnamic acid + Water + Nicotinamide adenine dinucleotide  (cytosol)
   Genes: BD23_RS23105

2. 2,3-dihydroxycinnamate 1,2-dioxygenase, EC 1.13.11.16
   2,3-dihydroxicinnamic acid + O2 → proton + 2-hydroxy-6-ketononatrienedioate  (cytosol)
   Genes: BD23_RS23100

3. 2-hydroxy-6-ketononotrienedioate hydrolase, EC 3.7.1.14
   Water + 2-hydroxy-6-ketononatrienedioate → Fumarate + proton + 2-Oxopent-4-enoate  (cytosol)
   Genes: BD23_RS23095

4. 2-oxopent-4-enoate hydratase, EC 4.2.1.80
   Water + 2-Oxopent-4-enoate → 4-Hydroxy-2-oxopentanoate  (cytosol)
   Genes: BD23_RS23090 or WP_000160720.1

5. 4-hydroxy-2-oxopentanoate aldolase, EC 4.1.3.39
   4-Hydroxy-2-oxopentanoate → Acetaldehyde + Pyruvate  (cytosol)
   Genes: (WP_001013499.1 or BD23_RS23080) or (WP_001013499.1 or BD23_RS23080)

6. 3-(3-hydroxy-phenyl)propionate hydroxylase, EC 1.14.13.-
   3-(3-hydroxy-phenyl)propionate + proton + Nicotinamide adenine dinucleotide - reduced + O2 → 3-(2,3-Dihydroxyphenyl)propanoate + Water + Nicotinamide adenine dinucleotide  (cytosol)
   Genes: BD23_RS23105

7. 2,3-dihydroxypheylpropionate 1,2-dioxygenase, EC 1.13.11.16
   3-(2,3-Dihydroxyphenyl)propanoate + O2 → proton + 2-Hydroxy-6-oxonona-2,4-diene-1,9-dioate  (cytosol)
   Genes: BD23_RS23100

8. 2-hydroxy-6-ketonona-2,4-dienedioic acid hydrolase, EC 3.7.1.-
   Water + 2-Hydroxy-6-oxonona-2,4-diene-1,9-dioate → proton + 2-Oxopent-4-enoate + Succinate  (cytosol)
   Genes: BD23_RS23095

9. Cinnamate dioxygenase, EC 1.14.12.19, 1.14.12.-
   trans-Cinnamate + proton + Nicotinamide adenine dinucleotide - reduced + O2 → cis-3-(3-carboxyethenyl)-3,5-cyclohexadiene-1,2-diol + Nicotinamide adenine dinucleotide  (cytosol)
   Genes: BD23_RS10300 or BD23_RS10295

10. 2,3-dihydroxycinnamate dehydrogenase, EC 1.3.1.87
   cis-3-(3-carboxyethenyl)-3,5-cyclohexadiene-1,2-diol + Nicotinamide adenine dinucleotide → 2,3-dihydroxicinnamic acid + proton + Nicotinamide adenine dinucleotide - reduced  (cytosol)
   Genes: BD23_RS10285

11. 3-deoxy-D-arabino-heptulosonate 7-phosphate synthetase, EC 4.1.2.15
   D-Erythrose 4-phosphate + Water + Phosphoenolpyruvate → 2-Dehydro-3-deoxy-D-arabino-heptonate 7-phosphate + hydrogenphosphate  (cytosol)
   Genes: unknown gene and (BD23_RS20935 or BD23_RS09445 or BD23_RS15380) and unknown gene

12. 3-dehydroquinate synthase, EC 4.2.3.4
   2-Dehydro-3-deoxy-D-arabino-heptonate 7-phosphate → 3-Dehydroquinate + hydrogenphosphate  (cytosol)
   Genes: BD23_RS05395 or WP_000439850.1

13. 3-dehydroquinate dehydratase, irreversible, EC 4.2.1.10
   3-Dehydroquinate → 3-Dehydroshikimate + Water  (cytosol)
   Genes: BD23_RS15445

14. shikimate dehydrogenase, EC 1.1.1.25
   3-Dehydroshikimate + proton + Nicotinamide adenine dinucleotide phosphate - reduced ⇌ Nicotinamide adenine dinucleotide phosphate + Shikimate  (cytosol)
   Genes: BD23_RS05845 or BD23_RS15450 or WP_000451238.1 or WP_000383460.1

15. shikimate:NAD+ 3-oxidoreductase
   Nicotinamide adenine dinucleotide + Shikimate ⇌ 3-Dehydroshikimate + proton + Nicotinamide adenine dinucleotide - reduced  (cytosol)
   Genes: WP_000383460.1

16. shikimate kinase, EC 2.7.1.71
   ATP + Shikimate → ADP + proton + Shikimate 5-phosphate  (cytosol)
   Genes: 868192.3.4520_1.peg

17. 3-phosphoshikimate 1-carboxyvinyltransferase, EC 2.5.1.19
   Phosphoenolpyruvate + Shikimate 5-phosphate ⇌ 5-O-(1-Carboxyvinyl)-3-phosphoshikimate + hydrogenphosphate  (cytosol)
   Genes: 868192.3.1308_6.peg

18. chorismate synthase, EC 4.2.3.5
   5-O-(1-Carboxyvinyl)-3-phosphoshikimate → chorismate + hydrogenphosphate  (cytosol)
   Genes: 868192.3.3235_9.peg

19. chorismate mutase, EC 5.4.99.5
   chorismate → Prephenate  (cytosol)
   Genes: 868192.3.3634_10_13.peg or 868192.3.3635_10_23.peg or 868192.3.671_10.peg

20. L-arogenate aminotransferase
   L-Arogenate + 2-Oxoglutarate ⇌ L-glutamate + Prephenate  (cytosol)
   Genes: WP_001297164.1 or BD23_RS06850

21. Phenylalanine Transaminase, EC 2.6.1.1, 2.6.1.42, 2.6.1.5, 2.6.1.57, 2.6.1.58, 2.6.1.9
   2-Oxoglutarate + L-phenylalanine ⇌ L-glutamate + keto-phenylpyruvate  (cytosol)
   Genes: 868192.3.1331_21.peg or 868192.3.1926_21.peg or 868192.3.2865_20.peg or 868192.3.5314_16.peg

22. Phenylpyruvate:Oxygen Oxidoreductase (Hydroxylating, Decarboxylating), EC 1.13.11.27
   O2 + keto-phenylpyruvate → 2-Hydroxyphenylacetate + Carbon dioxide  (cytosol)
   Genes: BD23_RS00465 or BD23_RS00465

23. L-arogenate:2-oxoglutarate aminotransferase, EC 2.6.1.57
   L-Arogenate + Oxaloacetate ⇌ L-aspartate + Prephenate  (cytosol)
   Genes: 868192.3.1331_21.peg or 868192.3.1926_21.peg or 868192.3.2865_20.peg or 868192.3.5314_16.peg

24. prephenate dehydratase, EC 4.2.1.51
   proton + Prephenate → Carbon dioxide + Water + keto-phenylpyruvate  (cytosol)
   Genes: 868192.3.3634_10_13.peg

25. L-quinate:NADP+ 3-oxidoreductase
   Nicotinamide adenine dinucleotide phosphate + Quinate ⇌ 3-Dehydroquinate + proton + Nicotinamide adenine dinucleotide phosphate - reduced  (cytosol)
   Genes: WP_000383460.1

26. Quinate:NAD+ 5-oxidoreductase
   Nicotinamide adenine dinucleotide + Quinate ⇌ 3-Dehydroquinate + proton + Nicotinamide adenine dinucleotide - reduced  (cytosol)
   Genes: WP_000383460.1

27. Melilotate 3-monooxygenase, EC 1.14.13.4
   proton + Melilotate + Nicotinamide adenine dinucleotide - reduced + O2 → 3-(2,3-Dihydroxyphenyl)propanoate + Water + Nicotinamide adenine dinucleotide  (cytosol)
   Genes: BD23_RS23105

28. L-Phenylalanine Carboxy-Lyase, EC 4.1.1.28, 4.1.1.53
   proton + L-phenylalanine → Carbon dioxide + 2-phenylethanamine  (cytosol)
   Genes: WP_001005579.1 or BD23_RS02355

29. Phenylpropanoate Dioxygenase, EC 1.14.12.19
   proton + Nicotinamide adenine dinucleotide - reduced + O2 + Phenylpropanoate → cis-3-(3-carboxyethyl)-3,5-cyclohexadiene-1,2-diol + Nicotinamide adenine dinucleotide  (cytosol)
   Genes: BD23_RS10300 or BD23_RS10295 or (BD23_RS10290 and BD23_RS10280)

30. 2,3-dihydroxyphenylpropionate dehydrogenase, EC 1.3.1.87
   cis-3-(3-carboxyethyl)-3,5-cyclohexadiene-1,2-diol + Nicotinamide adenine dinucleotide → 3-(2,3-Dihydroxyphenyl)propanoate + proton + Nicotinamide adenine dinucleotide - reduced  (cytosol)
   Genes: BD23_RS10285

31. Phenylacetaldehyde:NAD+ Oxidoreductase Phenylalanine Metabolism Styrene Degradation, EC 1.2.1.5
   Water + Nicotinamide adenine dinucleotide + phenylacetaldehyde → 2 proton + Nicotinamide adenine dinucleotide - reduced + phenylacetate  (cytosol)
   Genes: BD23_RS17200

32. Phenylacetate Coenzyme A Ligase, EC 6.2.1.30
   ATP + Coenzyme A + phenylacetate → AMP + phenylacetyl-CoA(4-) + Diphosphate  (cytosol)
   Genes: BD23_RS17140

33. predicted multicomponent oxygenase/reductase subunit for phenylacetic acid degradation, EC 1.14.13.149
   Water + O2 + phenylacetyl-CoA(4-) → cis-dihydrodiol derivative of phenylacetyl-CoA  (cytosol)

34. Beta-ketoadipyl-CoA thiolase, EC 2.3.1.16
   Coenzyme A + cis-dihydrodiol derivative of phenylacetyl-CoA + Water → Acetyl-CoA + 3-hydroxyadipyl-CoA  (cytosol)

Genes: BD23_RS23105, 868192.3.3634_10_13.peg, 868192.3.3635_10_23.peg, 868192.3.671_10.peg, 868192.3.3235_9.peg, BD23_RS10300, BD23_RS10295, BD23_RS20935, BD23_RS09445, BD23_RS15380, BD23_RS10285, BD23_RS23100, BD23_RS05395, WP_000439850.1, BD23_RS15445, BD23_RS23095, WP_001013499.1, BD23_RS23080, WP_001297164.1, BD23_RS06850, 868192.3.1331_21.peg, 868192.3.1926_21.peg, 868192.3.2865_20.peg, 868192.3.5314_16.peg, BD23_RS23090, WP_000160720.1, BD23_RS17140, WP_001005579.1, BD23_RS02355, BD23_RS00465, BD23_RS10290, BD23_RS10280, 868192.3.1308_6.peg, WP_000383460.1, BD23_RS05845, BD23_RS15450, WP_000451238.1, 868192.3.4520_1.peg, BD23_RS17200